Sulfur cycle - Campylobacter jejuni 4031
KEGG pathway cjx01320
Organism: Campylobacter jejuni 4031 (Prokaryotes > Bacteria > Campylobacterota > Campylobacter)
The steps and any description are KEGG's general ones. This genome's genes are matched to them by orthology.
Only part of this genome's gene assignments is listed here.
Class: Pathway map

Reactions
  Sulfate => Adenylyl sulfate. ATP + Sulfate <=> Diphosphate + Adenylyl sulfate (R00529, EC 2.7.7.4). Catalysed by sulfate adenylyltransferase: BN867_13970, BN867_15780.
  Thiosulfate => Tetrathionate. 2 Thiosulfate + 2 Ferricytochrome c <=> Tetrathionate + 2 Ferrocytochrome c (R00029, EC 1.8.2.2). Catalysed by thiosulfate dehydrogenase: BN867_08640.
  Hydrogen sulfide => L-Cysteine. O-Acetyl-L-serine + Hydrogen sulfide <=> L-Cysteine + Acetate (R00897, EC 2.5.1.47). Catalysed by cysteine synthase: BN867_08980.

Modules complete in this genome
  Cysteine biosynthesis, serine => cysteine (M00021)
